iPB890 (Fxe/biomodels): Methane metabolism
Organism: an organism or community that the file does not name
5 reactions and 11 genes.

1. 3,4 Dihydroxy-2-butanone-4-phosphate synthase
   D-Ribose 5-phosphate => 3,4-dihydroxy-2-butanone 4-phosphate + Formate + H+  (cytoplasm)
   Genes: PST0837

2. Formate oxidoreductase, EC 1.2.1.2
   Ubiquinone-8 [cytoplasm] + Formate [cytoplasm] + 3 H+ [cytoplasm] => 2 H+ [extracellular] + Ubiquinol-8 [cytoplasm] + CO2 [cytoplasm]
   Genes: PST0164 and PST0165 and PST0166 or PST2157 and PST0165 and PST0166 or PST0164 and PST2158 and PST0166 or PST2157 and PST2158 and PST0166 or PST0164 and PST0165 and PST2159 or PST2157 and PST0165 and PST2159 or PST0164 and PST2158 and PST2159 or PST2157 and PST2158 and PST2159

3. S-Formylglutathione hydrolase, EC 3.1.2.12
   H2O + S-Formylglutathione <=> Glutathione + Formate  (cytoplasm)
   Genes: PST1564

4. Methanol oxidoreductase, EC 1.1.2.8
   Methanol + PQQ => PQQH2 + Formaldehyde  (cytoplasm)
   Genes: PST2265 or PST2270

5. S-(hydroxymethyl)glutathione dehydrogenase, EC 1.1.1.284
   NAD+ + S-(Hydroxymethyl)glutathione <=> H+ + NADH + S-Formylglutathione  (cytoplasm)
   Genes: PST1563